One subsystem of Phenylobacterium-zucineum (paromita98/RECONSTRUCTION-OF-GENOME-SCALE-METABOLIC-MODEL), a genome-scale metabolic model of Phenylobacterium zucineum: 13 reactions and 3 genes.

reaction | equation | compartment | EC | gene rule | PMID
S-adenosyl-L-methionine:3-hexaprenyl-4,5-dihydroxylate O-methyltransferase | S-Adenosyl-L-methionine + 3-Hexaprenyl-4,5-dihydroxybenzoate <=> H+ + S-Adenosyl-homocysteine + 3-Hexaprenyl-4-hydroxy-5-methoxybenzoate | cytosol | 2.1.1.114 | NC_011144_1_929582_930325 | -
S-adenosyl-L-methionine:2-nonaprenyl-3-methyl-5-hydroxy-6-methoxy-1,4-benzoquinone 3-O-methyltransferase | S-Adenosyl-L-methionine + 3-Demethylubiquinone-9 <=> S-Adenosyl-homocysteine + Ubiquinone-9 | cytosol | 2.1.1.64 | NC_011144_1_929576_930322 | -
5-demethylubiquinone-8 methyltransferase | S-Adenosyl-L-methionine + 2-Octaprenyl-3-methyl-5-hydroxy-6-methoxy-1,4-benzoquinol <=> H+ + S-Adenosyl-homocysteine + Ubiquinol-8 | cytosol | 2.1.1.64 | NC_011144_1_929576_930322 | -
3-demethylubiquinone-9 3-o-methyltransferase | S-Adenosyl-L-methionine + 2-Octaprenyl-3-methyl-5-hydroxy-6-methoxy-1,4-benzoquinone <=> H+ + S-Adenosyl-homocysteine + Ubiquinone-8 | cytosol | 2.1.1.64 | NC_011144_1_929576_930322 | -
S-adenosyl-L-methionine:2-hexaprenyl-3-methyl-5-hydroxy-6-methoxy-1,4-benzoquinone 3-O-methyltransferase | S-Adenosyl-L-methionine + 2-Hexaprenyl-3-methyl-5-hydroxy-6-methoxy-1,4-benzoquinone <=> S-Adenosyl-homocysteine + Ubiquinone-6 | cytosol | 2.1.1.114 | NC_011144_1_929582_930325 | -
S-adenosyl-L-methionine:3-Polyprenyl-4,5-dihydroxylate5-O-methyltransferase | S-Adenosyl-L-methionine + 3-Polyprenyl-4,5-dihydroxybenzoate <=> H+ + S-Adenosyl-homocysteine + 3-Polyprenyl-4-hydroxy-5-methoxybenzoate | cytosol | 2.1.1.114 | NC_011144_1_929582_930325 | -
R08781 | S-Adenosyl-L-methionine + 2-Polyprenyl-3-methyl-5-hydroxy-6-methoxy-1,4-benzoquinone <=> H+ + S-Adenosyl-homocysteine + Q | cytosol | 2.1.1.64 | NC_011144_1_929576_930322 | -
rxn03391 | S-Adenosyl-L-methionine + 2-Hexaprenyl-6-methoxy-1,4-benzoquinone => H+ + S-Adenosyl-homocysteine + 2-Hexaprenyl-3-methyl-6-methoxy-1,4-benzoquinone | cytosol | 2.1.1.201 | NC_011144_1_3879274_3878531 | -
rxn03397_c0 | S-Adenosyl-L-methionine + 2-Octaprenyl-6-methoxy-1,4-benzoquinone => H+ + S-Adenosyl-homocysteine + 2-Octaprenyl-3-methyl-6-methoxy-1,4-benzoquinone | cytosol | 2.1.1.201 | NC_011144_1_3879274_3878531 | -
rxn03894 | 4-Hydroxybenzoate + all-trans-Hexaprenyl diphosphate => H+ + PPi + 3-Hexaprenyl-4-hydroxybenzoate | cytosol | 2.5.1.39 | - | -
solanesyl-diphosphate:4-hydroxybenzoate nonaprenyltransferase | 4-Hydroxybenzoate + Solanesyl diphosphate => H+ + PPi + Nonaprenyl-4-hydroxybenzoate | cytosol | 2.5.1.39 | - | -
2-Octaprenyl-6-methoxy-benzoquinol methylase | S-Adenosyl-L-methionine + 2-Octaprenyl-6-methoxy-1,4-benzoquinol => H+ + S-Adenosyl-homocysteine + 2-Octaprenyl3-methyl-6-methoxy- 1,4-benzoquinol | cytosol | 2.1.1.201 | NC_011144_1_3879274_3878531 | -
R08774 | S-Adenosyl-L-methionine + 2-Polyprenyl-6-methoxy-1,4-benzoquinone => H+ + S-Adenosyl-homocysteine + 2-Polyprenyl-3-methyl-6-methoxy-1,4-benzoquinone | cytosol | 2.1.1.201 | NC_011144_1_3879274_3878531 | -

Subsystem: ubiquinol-6 biosynthesis from 4-aminobenzoate (yeast)